Cardiolipin Biosynthesis CL(16:1(9Z)/16:1(11Z)/16:1(9Z)/24:0) (SMP0011953, PW012811)

Organism: Saccharomyces cerevisiae
Category: Metabolic

Summary
The biosynthesis of cardiolipin (CL) begins in the endoplasmic reticulum. Glycerone phosphate interacts with an NADPH resulting in the release of NADP and glycerol 3-phosphate. Glycerol 3-phosphate reacts with glycerol-3-phosphate O-acyltransferase resulting in the release of 1-acyl-sn-glycerol 3-phosphate (lysophosphatidic acid or LysoPA). The resulting compound reacts with an acyl-CoA via lysophosphatidate acyltransferase, resulting in the release of a phosphatidic acid (PA or 1,2-diacyl-sn-glycerol 3-phosphate). Phosphatidic acid is transported to the mitochondrial outer membrane. Once in, it gets transported into the mitochondrial inner membrane. The phosphatidic acid reacts with cytidine triphosphate through a phosphatidate cytidyltransferase resulting in the release of a CDP-diacylglycerol (CDP-DG). The resulting compound reacts with a glycerol 3-phosphate through a CDP-diacylglycerol-glycerol-3-phosphate 3-phosphatidyltransferase resulting in the release of cytidine monophosphate and phosphatidylglycerophosphate (PGP). PGP reacts with phosphatidylglycerophosphatase GEP4 resulting in the release of phosphatidylglycerol (PG). PG reacts with a CDP-DG through a cardiolipin synthase resulting in the release of CL and cytidine monophosphate. Cardiolipin remodelling begins with the removal of an acyl chain to form 1-monolysocardiolipin (1-MLCL) via the lipase Cld1p. This is followed by the enzyme Taz1p transferring an acyl chain from a phospholipid (e.g. phosphatidylcholine) to reform cardiolipin.

Proteins
Glycerol-3-phosphate O-acyltransferase 2 (GPT2, P36148); Glycerol-3-phosphate O-acyltransferase 1 (SCT1, P32784); acyl-CoA:lyso-phospholipid acyltransferase (ALE1, Q08548); Probable 1-acyl-sn-glycerol-3-phosphate acyltransferase (SLC1, P33333); Lipase 4 (TGL4, P36165); Lysophosphatidic acid:oleoyl-CoA acyltransferase 1 (LOA1, Q06508); Lipase 5 (TGL5, Q12043); CDP-diacylglycerol--glycerol-3-phosphate 3-phosphatidyltransferase (PGS1, P25578); Phosphatidate cytidylyltransferase, mitochondrial (TAM41, P53230); Phosphatidylglycerophosphatase GEP4, mitochondrial (GEP4, P38812); Protein UPS1, mitochondrial (UPS1, Q05776); Mitochondrial distribution and morphology protein 34 (MDM34, P53083); Phosphatidate cytidylyltransferase (CDS1, P38221); Mitochondrial distribution and morphology protein 35 (MDM35, O60200); Maintenance of mitochondrial morphology protein 1 (MMM1, P41800); Mitochondrial distribution and morphology protein 10 (MDM10, P18409); Mitochondrial distribution and morphology protein 12 (MDM12, Q92328); Cardiolipin synthase (CMP-forming) (CRD1, Q07560); lipase Cldp1 (CENPK1137D_3078, N1P9W4); transacylase Taz1p (CENPK1137D_1833, N1NWI7)

Metabolites
(2E)-Hexadecenoyl-CoA; 1-MLCL(0:0/16:0/16:0/16:0); 1-palmitoylglycerol 3-phosphate; 2-MLCL(16:0/16:0/16:0/0:0); CDP-DG(16:1(9Z)/16:1(11Z)); CDP-DG(16:1(9Z)/24:0); CL(16:1(9Z)/16:1(11Z)/16:1(9Z)/24:0); Coenzyme A; Cytidine monophosphate; Cytidine triphosphate; Glycerol 3-phosphate; Glycerone phosphate; Hydrogen Ion; NADP; NADPH; PA(16:1(9Z)/16:1(11Z)); PG(16:1(9Z)/16:1(11Z)); PGP(16:1(9Z)/16:1(11Z)); Palmityl-CoA; Phosphate; Pyrophosphate; Water

Steps
1. Hydrogen Ion + Glycerone phosphate + NADPH => NADP + Glycerol 3-phosphate
2. (2E)-Hexadecenoyl-CoA + Glycerol 3-phosphate => Coenzyme A + 1-palmitoylglycerol 3-phosphate; catalyst: Glycerol-3-phosphate O-acyltransferase (GPT2, SCT1)
3. Palmityl-CoA + 1-palmitoylglycerol 3-phosphate => Coenzyme A + PA(16:1(9Z)/16:1(11Z)); catalyst: oleoyl-CoA: lysophosphatidate acyltransferase (LOA1, ALE1, TGL4, SLC1, TGL5)
4. Transport: PA(16:1(9Z)/16:1(11Z)) [Endoplasmic Reticulum] => PA(16:1(9Z)/16:1(11Z)) [Mitochondrial Outer Membrane]; transporter: ERMES COMPLEX (MMM1, MDM12, MDM10, MDM34)
5. Transport: PA(16:1(9Z)/16:1(11Z)) [Mitochondrial Outer Membrane] => PA(16:1(9Z)/16:1(11Z)) [Inner Membrane]; transporter: Ups1/Mdm35p heterodimer (UPS1, MDM35)
6. Cytidine triphosphate + Hydrogen Ion + PA(16:1(9Z)/16:1(11Z)) => CDP-DG(16:1(9Z)/16:1(11Z)) + Pyrophosphate; catalyst: Phosphatidate cytidylyltransferase (CDS1, TAM41); EC 2.7.7.41
7. CDP-DG(16:1(9Z)/16:1(11Z)) + Glycerol 3-phosphate => Cytidine monophosphate + Hydrogen Ion + PGP(16:1(9Z)/16:1(11Z)); catalyst: CDP-diacylglycerol--glycerol-3-phosphate 3-phosphatidyltransferase (PGS1); EC 2.7.8.5
8. Water + PGP(16:1(9Z)/16:1(11Z)) => Phosphate + PG(16:1(9Z)/16:1(11Z)); catalyst: Phosphatidylglycerophosphatase GEP4, mitochondrial (GEP4); EC 3.1.3.27
9. CDP-DG(16:1(9Z)/24:0) + PG(16:1(9Z)/16:1(11Z)) => Cytidine monophosphate + Hydrogen Ion + CL(16:1(9Z)/16:1(11Z)/16:1(9Z)/24:0); catalyst: Cardiolipin synthase (CMP-forming) (CRD1); EC 2.7.8.41
10. CL(16:1(9Z)/16:1(11Z)/16:1(9Z)/24:0) => CL(16:1(9Z)/16:1(11Z)/16:1(9Z)/24:0) (the change is not specified)
11. CL(16:1(9Z)/16:1(11Z)/16:1(9Z)/24:0) => 1-MLCL(0:0/16:0/16:0/16:0); catalyst: lipase Cldp1 (CENPK1137D_3078)
12. 1-MLCL(0:0/16:0/16:0/16:0) => 2-MLCL(16:0/16:0/16:0/0:0)
13. 2-MLCL(16:0/16:0/16:0/0:0) => 2-MLCL(16:0/16:0/16:0/0:0) (the change is not specified)
14. 2-MLCL(16:0/16:0/16:0/0:0) => CL(16:1(9Z)/16:1(11Z)/16:1(9Z)/24:0); catalyst: transacylase Taz1p (CENPK1137D_1833)

References
PMID 24184646